One subsystem of Clostridium_innocuum_HFG2 (aitorres2/Analysis-of-Metabolic-Interactions-in-a-Synthetic-Consortium-Including-Butyrogenic-Gut-Microbes), a genome-scale metabolic model of [Clostridium] innocuum: 13 reactions and 5 genes.

1. D-gluconate hydro-lyase (2-dehydro-3-deoxy-D-gluconate-forming), EC 4.2.1.140, 4.2.1.39
   GLCN -> H2O + 2-keto-3-deoxygluconate  (cytosol)
   Genes: contig_36_18507_16858

2. 3-Phospho-D-erythronate hydro-lyase, EC 4.2.1.11
   3-Phospho-D-erythronate <-> H2O + Phosphoenol-4-deoxy-3-tetrulosonate  (cytosol)
   Genes: contig_53_288863_287571

3. pyruvate ferredoxin oxidoreductase, EC 1.2.7.1
   H+ + CO2 + Acetyl-CoA + 2 Reducedferredoxin <-> Pyruvate + CoA + 2 Oxidizedferredoxin  (cytosol)
   Genes: contig_9_193932_190459

4. ATP:(R)-glycerate 2-phosphotransferase, EC 2.7.1.165
   ATP + Glycerate -> H+ + ADP + 2-Phospho-D-glycerate  (cytosol)
   Genes: contig_11_20513_19386

5. 2-phospho-D-glycerate hydro-lyase (phosphoenolpyruvate-forming), EC 4.2.1.11
   2-Phospho-D-glycerate <-> H2O + Phosphoenolpyruvate  (cytosol)
   Genes: contig_53_288863_287571

6. ATP:pyruvate 2-O-phosphotransferase, EC 2.7.1.40
   H+ + ADP + Phosphoenolpyruvate -> Pyruvate + ATP  (cytosol)
   Genes: contig_36_76800_75406

7. GTP:pyruvate 2-O-phosphotransferase, EC 2.7.1.40
   H+ + Phosphoenolpyruvate + GDP -> Pyruvate + GTP  (cytosol)
   Genes: contig_36_76800_75406

8. CTP:pyruvate 2-O-phosphotransferase, EC 2.7.1.40
   H+ + Phosphoenolpyruvate + CDP -> Pyruvate + CTP  (cytosol)
   Genes: contig_36_76800_75406

9. UTP:pyruvate 2-O-phosphotransferase, EC 2.7.1.40
   H+ + UDP + Phosphoenolpyruvate -> Pyruvate + UTP  (cytosol)
   Genes: contig_36_76800_75406

10. ITP:pyruvate 2-O-phosphotransferase, EC 2.7.1.40
   H+ + Phosphoenolpyruvate + IDP -> Pyruvate + ITP  (cytosol)
   Genes: contig_36_76800_75406

11. dATP:pyruvate 2-O-phosphotransferase, EC 2.7.1.40
   H+ + Phosphoenolpyruvate + dADP -> Pyruvate + dATP  (cytosol)
   Genes: contig_36_76800_75406

12. dGTP:pyruvate 2-O-phosphotransferase, EC 2.7.1.40
   H+ + Phosphoenolpyruvate + dGDP -> Pyruvate + dGTP  (cytosol)
   Genes: contig_36_76800_75406

13. NTP:pyruvate O2-phosphotransferase, EC 2.7.1.40
   H+ + Phosphoenolpyruvate + NDP -> Pyruvate + NTP  (cytosol)
   Genes: contig_36_76800_75406

Genes: contig_36_76800_75406, contig_53_288863_287571, contig_36_18507_16858, contig_9_193932_190459, contig_11_20513_19386

Subsystem: Entner-Doudoroff pathway II (non-phosphorylative)